GCF_019125695.1 (pascalaldo/bigg_models_data): Reactions with no subsystem
Organism: an organism or community that the file does not name
191 reactions and 7 genes.

- AMP + H2O → IMP + Ammonia in the cytosol. AMP deaminase, encoded by CLOINNGCF_019125695_18805.
- ATP + Ammonia + UTP → ADP + CTP + H+ + Phosphate in the cytosol. CTP synthase (NH3), encoded by CLOINNGCF_019125695_17225.
- 0.000223 10-Formyltetrahydrofolate + 0.513689 L-Alanine + 0.000223 S-Adenosyl-L-methionine + 0.295792 L-Arginine + 0.241055 L-Asparagine + 0.241055 L-Aspartate + 54.1248 ATP + 0.005205 Calcium + 0.005205 Chloride + 0.000576 Coenzyme A + 0.0001 Co2+ + 0.133508 CTP + 0.000709 Copper + 0.09158 L-Cysteine + 0.026166 DATP + 0.027017 DCTP + 0.027017 DGTP + 0.026166 DTTP + 0.000223 Flavin adenine dinucleotide oxidized + 0.006715 Fe2+ + 0.007808 Iron (Fe3+) + 0.26316 L-Glutamine + 0.26316 L-Glutamate + 0.612638 Glycine + 0.215096 GTP + 48.6015 H2O + 0.094738 L-Histidine + 0.290529 L-Isoleucine + 0.195193 Potassium + 0.450531 L-Leucine + 0.343161 L-Lysine + 0.153686 L-Methionine + 0.008675 Magnesium + 0.000223 5,10-Methylenetetrahydrofolate + 0.000691 Manganese + 0.0001 Menaquinol 8 + 0.001831 Nicotinamide adenine dinucleotide + 0.000447 Nicotinamide adenine dinucleotide phosphate + 0.185265 L-Phenylalanine + 0.221055 L-Proline + 0.000223 Pyridoxal 5'-phosphate + 0.000223 Riboflavin C17H20N4O6 + 0.215792 L-Serine + 0.004338 Sulfate + 0.000223 5,6,7,8-Tetrahydrofolate + 0.000223 Thiamine diphosphate + 0.253687 L-Threonine + 0.056843 L-Tryptophan + 0.137896 L-Tyrosine + 0.1 Undecaprenyl-diphospho-N-acetylmuramoyl-(N-acetylglucosamine)-L-ala-D-glu-meso-2,6-diaminopimeloyl-D-ala-D-ala + 0.144104 UTP + 0.423162 L-Valine + 0.000341 Zinc → 53.95 ADP + 53.95 H+ + 53.9457 Phosphate + 0.773903 Diphosphate in the cytosol. Biomass reaction, no gene assigned.
- 1,4-Dihydroxy-2-naphthoate + Nicotinamide adenine dinucleotide + All-trans-Octaprenyl diphosphate → 2-Demethylmenaquinone 8 + CO2 + Nicotinamide adenine dinucleotide - reduced + Diphosphate in the cytosol. 1 4 dihydroxy 2 naphthoate octaprenyltransferase, no gene assigned.
- D-Galactose ⇌ Alpha D galactose in the cytosol. Aldose 1 epimerase, no gene assigned.
- Alpha D galactose + ATP → ADP + Alpha-D-Galactose 1-phosphate + H+ in the cytosol. Galactokinase, encoded by CLOINNGCF_019125695_01270.
- ATP + L-Glutamate + Ammonia → ADP + L-Glutamine + Phosphate in the cytosol. Glutamine synthetase, encoded by CLOINNGCF_019125695_05600.
- H+ + Bicarbonate ⇌ Carbonic acid in the cytosol. Carboxylic acid dissociation, spontaneous (no gene).
- H2O + 4 Porphobilinogen → 4 H+ + Hydroxymethylbilane + 4 Ammonia in the cytosol. Hydroxymethylbilane synthase, no gene assigned.
- H+ + Nicotinamide adenine dinucleotide - reduced + O2 → Hydrogen peroxide + Nicotinamide adenine dinucleotide in the cytosol. NADH oxidase (EC 1.6.3.1, 1.6.3.3), encoded by CLOINNGCF_019125695_11765 and CLOINNGCF_019125695_11770.
- 2-Aminoethylphosphonate ⇌ in the extracellular space. EX_2ameph_e, no gene assigned.
- 2 Hydroxymethyl phenol ⇌ in the extracellular space. 2  Hydroxymethyl phenol exchange, no gene assigned.
- 2-Phosphoglycolate ⇌ in the extracellular space. 2 Phosphoglycolate exchange, no gene assigned.
- 4-Aminobutanoate ⇌ in the extracellular space. 4-Aminobutanoate exchange, no gene assigned.
- 4-Aminobutanal ⇌ in the extracellular space. Exchange of 4-ammoniobutanal, no gene assigned.
- 4-Amino-5-hydroxymethyl-2-methylpyrimidine ⇌ in the extracellular space. 4-Amino-5-hydroxymethyl-2-methylpyrimidin e exchange, no gene assigned.
- 4-Hydroxy-benzyl alcohol ⇌ in the extracellular space. 4-Hydroxy-benzyl alcohol exchange, no gene assigned.
- 5-Dehydro-D-gluconate ⇌ in the extracellular space. 5-Dehydro-D-gluconate exchange, no gene assigned.
- 5-Methylthio-5-deoxy-D-ribulose 1-phosphate ⇌ in the extracellular space. EX_5mdru1p_e, no gene assigned.
- L-alanine-L-glutamate ⇌ in the extracellular space. L-alanine-L-glutamate exchange, no gene assigned.
- 3 Hydroxy 4Z decenic acid ⇌ in the extracellular space. R  3 Hydroxy 4Z decenic acid exchange, no gene assigned.
- 3 hydroxydecanoic acid ⇌ in the extracellular space. R  3 hydroxydecanoic acid exchange, no gene assigned.
- L Arabinitol ⇌ in the extracellular space. L Arabinitol exchange, no gene assigned.
- Acetoacetate ⇌ in the extracellular space. Acetoacetate exchange, no gene assigned.
- Acetaldehyde ⇌ in the extracellular space. Acetaldehyde exchange, no gene assigned.
- N-Acetyl-D-glucosamine ⇌ in the extracellular space. N-Acetyl-D-glucosamine exchange, no gene assigned.
- N-Acetyl-D-mannosamine ⇌ in the extracellular space. N-Acetyl-D-mannosamine exchange, no gene assigned.
- R Acetoin ⇌ in the extracellular space. EX actn R LPAREN e RPAREN, no gene assigned.
- Adenine ⇌ in the extracellular space. Adenine exchange, no gene assigned.
- Ala L asp L ⇌ in the extracellular space. Ala L asp L exchange, no gene assigned.
- Ala L glu L ⇌ in the extracellular space. Ala L glu L exchange, no gene assigned.
- Ala-L-Thr-L ⇌ in the extracellular space. EX_ala_L_thr__L_e, no gene assigned.
- D-Alanine ⇌ in the extracellular space. D-Alanine exchange, no gene assigned.
- L-Alanine ⇌ in the extracellular space. L-Alanine exchange, no gene assigned.
- Ala-Gln ⇌ in the extracellular space. Ala-gln exchange, no gene assigned.
- Ala-His ⇌ in the extracellular space. Ala-His exchange, no gene assigned.
- Ala-Leu ⇌ in the extracellular space. Ala-leu exchange, no gene assigned.
- D-Alanyl-D-alanine ⇌ in the extracellular space. D-Alanyl-D-alanine exchange, no gene assigned.
- L-alanylglycine ⇌ in the extracellular space. L-alanylglycine exchange, no gene assigned.
- N-Acetyl-D-glucosamine(anhydrous)N-Acetylmuramic acid ⇌ in the extracellular space. N-Acetyl-D-glucosamine(anhydrous)N-Acetylmuramic acid exchange, no gene assigned.
- L-Arabinose ⇌ in the extracellular space. L-Arabinose exchange, no gene assigned.
- Arbutin ⇌ in the extracellular space. Arbutin exchange, no gene assigned.
- L-Arginine ⇌ in the extracellular space. L-Arginine exchange, no gene assigned.
- L-Ascorbate ⇌ in the extracellular space. L-Ascorbate exchange, no gene assigned.
- L-Asparagine ⇌ in the extracellular space. L-Asparagine exchange, no gene assigned.
- D-Aspartate ⇌ in the extracellular space. D-Aspartate exchange, no gene assigned.
- L-Aspartate ⇌ in the extracellular space. L-Aspartate exchange, no gene assigned.
- Beta alanylL alanine ⇌ in the extracellular space. Beta alanyl L alanine exchange, no gene assigned.
- Beta alanyl beta alanine ⇌ in the extracellular space. Beta alanyl beta alanine exchange, no gene assigned.
- Beta alanylL glycine ⇌ in the extracellular space. Beta alanyl L glycine exchange, no gene assigned.
- Beta alanylL leucine ⇌ in the extracellular space. Beta alanyl L leucine exchange, no gene assigned.
- Beta Alaninamide ⇌ in the extracellular space. Beta Alaninamide exchange, no gene assigned.
- Biotin ⇌ in the extracellular space. Biotin exchange, no gene assigned.
- Benzoate ⇌ in the extracellular space. Benzoate exchange, no gene assigned.
- Calcium ⇌ in the extracellular space. Calcium exchange (EC 3.6.3.8), no gene assigned.
- L-Carnosine ⇌ in the extracellular space. Exchange reaction for carnosine, no gene assigned.
- Cellobiose ⇌ in the extracellular space. Cellobiose exchange, no gene assigned.
- Cys Gly ⇌ in the extracellular space. Cys-Gly exchange, no gene assigned.
- Choline ⇌ in the extracellular space. Choline exchange, no gene assigned.
- Choline sulfate ⇌ in the extracellular space. EX chols LPAREN e RPAREN, no gene assigned.
- Citrate ⇌ in the extracellular space. Citrate exchange, no gene assigned.
- Chloride ⇌ in the extracellular space. Chloride exchange, no gene assigned.
- CO2 ⇌ in the extracellular space. CO2 exchange, no gene assigned.
- Coenzyme A ⇌ in the extracellular space. EX coa LPAREN e RPAREN, no gene assigned.
- Co2+ ⇌ in the extracellular space. Co2+ exchange, no gene assigned.
- Copper ⇌ in the extracellular space. Cu2+ exchange, no gene assigned.
- L-Cysteine ⇌ in the extracellular space. L-Cysteine exchange, no gene assigned.
- 2,3-dihydroxybenzoate ⇌ in the extracellular space. EX_d23hb_e, no gene assigned.
- Diacetylchitobiose ⇌ in the extracellular space. EX_dachi_e, no gene assigned.
- Deoxyribose ⇌ in the extracellular space. Deoxy D Ribose exchange, no gene assigned.
- Ethanesulfonate ⇌ in the extracellular space. Ethanesulfonate exchange, no gene assigned.
- Flavin adenine dinucleotide oxidized ⇌ in the extracellular space. Exchange of Flavin adenine dinucleotide oxidized, no gene assigned.
- Fe2+ ⇌ in the extracellular space. Fe2+ exchange, no gene assigned.
- Iron (Fe3+) ⇌ in the extracellular space. Fe3+ exchange, no gene assigned.
- Ferrypyoverdine P putida KT2440 specific ⇌ in the extracellular space. Ferrypyoverdine  P putida KT2440 specific  exchange, no gene assigned.
- FMN C17H19N4O9P ⇌ in the extracellular space. FMN exchange, no gene assigned.
- Folate ⇌ in the extracellular space. EX fol LPAREN e RPAREN, no gene assigned.
- D-Fructose ⇌ in the extracellular space. D-Fructose exchange, no gene assigned.
- L-fuculose ⇌ in the extracellular space. EX_fuc_e, no gene assigned.
- Beta D-Galactose ⇌ in the extracellular space. Beta D-Galactose exchange, no gene assigned.
- D-Galactose ⇌ in the extracellular space. D-Galactose exchange, no gene assigned.
- D Galactosamine C6H13NO5 ⇌ in the extracellular space. D Galactosamine exchange, no gene assigned.
- Galactitol ⇌ in the extracellular space. Galactitol exchange, no gene assigned.
- D-Glucosamine ⇌ in the extracellular space. D-Glucosamine exchange, no gene assigned.
- D-Glucose ⇌ in the extracellular space. D-Glucose exchange, no gene assigned.
- Alpha D-glucose ⇌ in the extracellular space. EX_glc__aD_e, no gene assigned.
- L-Glutamine ⇌ in the extracellular space. L-Glutamine exchange, no gene assigned.
- L-Glutamate ⇌ in the extracellular space. L-Glutamate exchange, no gene assigned.
- Gly asn L ⇌ in the extracellular space. Gly asn L exchange, no gene assigned.
- Gly asp L ⇌ in the extracellular space. Gly asp L exchange, no gene assigned.
- Gly-Cys ⇌ in the extracellular space. Gly-cys exchange, no gene assigned.
- Glycine ⇌ in the extracellular space. Glycine exchange, no gene assigned.
- Gly-Gln ⇌ in the extracellular space. EX_gly_gln_e, no gene assigned.
- Gly glu L ⇌ in the extracellular space. Gly glu L exchange, no gene assigned.
- Gly-Leu ⇌ in the extracellular space. EX_gly_leu_e, no gene assigned.
- Gly-Met ⇌ in the extracellular space. Gly-met exchange, no gene assigned.
- Gly-Phe ⇌ in the extracellular space. Gly-Phe exchange, no gene assigned.
- Gly pro L C7H12N2O3 ⇌ in the extracellular space. Gly pro L exchange, no gene assigned.
- Gly-Tyr ⇌ in the extracellular space. Gly-tyr exchange, no gene assigned.
- Glycine betaine ⇌ in the extracellular space. Glycine betaine exchange, no gene assigned.
- Glycine-glycine-glutamine tripeptide ⇌ in the extracellular space. EX_glyglygln_e, no gene assigned.
- Reduced glutathione ⇌ in the extracellular space. Reduced glutathione exchange, no gene assigned.
- Guanine ⇌ in the extracellular space. Guanine exchange, no gene assigned.
- Hydrogen ⇌ in the extracellular space. H2 exchange, no gene assigned.
- H2O ⇌ in the extracellular space. H2O exchange, no gene assigned.
- Hydrogen sulfide ⇌ in the extracellular space. Hydrogen sulfide exchange, no gene assigned.
- H+ ⇌ in the extracellular space. H+ exchange, no gene assigned.
- Hydroxylamine ⇌ in the extracellular space. EX_ham_e, no gene assigned.
- L-Histidine ⇌ in the extracellular space. L-Histidine exchange, no gene assigned.
- Hydroquinone ⇌ in the extracellular space. Hydroquinone exchange, no gene assigned.
- Hypoxanthine ⇌ in the extracellular space. Hypoxanthine exchange, no gene assigned.
- L-Isoleucine ⇌ in the extracellular space. L-Isoleucine exchange, no gene assigned.
- Myo-Inositol ⇌ in the extracellular space. Myo-Inositol exchange, no gene assigned.
- Iron bound extracellular staphyloferrin A ⇌ in the extracellular space. EX_istfrnA_e, no gene assigned.
- Iron bound extracellular staphyloferrin B ⇌ in the extracellular space. EX_istfrnB_e, no gene assigned.
- Potassium ⇌ in the extracellular space. K+ exchange, no gene assigned.
- L-Lactate ⇌ in the extracellular space. L-Lactate exchange, no gene assigned.
- Lactose ⇌ in the extracellular space. Lactose exchange, no gene assigned.
- L-Leucine ⇌ in the extracellular space. L-Leucine exchange, no gene assigned.
- L-Lysine ⇌ in the extracellular space. L-Lysine exchange, no gene assigned.
- Lysine-glutamine-glycine tripeptide ⇌ in the extracellular space. EX_lysglugly_e, no gene assigned.
- Alpha Methyl D glucoside ⇌ in the extracellular space. Alpha Methyl D glucoside exchange, no gene assigned.
- L-Malate ⇌ in the extracellular space. L-Malate exchange, no gene assigned.
- Maltose ⇌ in the extracellular space. Maltose exchange, no gene assigned.
- Maltoheptaose ⇌ in the extracellular space. EX malthp LPAREN e RPAREN, no gene assigned.
- Maltohexaose ⇌ in the extracellular space. Maltohexaose exchange, no gene assigned.
- Maltotriose ⇌ in the extracellular space. Maltotriose exchange, no gene assigned.
- D-Mannose ⇌ in the extracellular space. D-Mannose exchange, no gene assigned.
- 2(alpha-D-Mannosyl)-D-glycerate ⇌ in the extracellular space. 2(alpha-D-Mannosyl)-D-glycerate exchange, no gene assigned.
- Beta Methylglucoside ⇌ in the extracellular space. Beta Methylglucoside exchange, no gene assigned.
- Methanol ⇌ in the extracellular space. Methanol exchange, no gene assigned.
- Met L ala L C8H16N2O3S ⇌ in the extracellular space. Met L ala L exchange, no gene assigned.
- D-Methionine ⇌ in the extracellular space. D-Methionine exchange, no gene assigned.
- L-Methionine ⇌ in the extracellular space. L-Methionine exchange, no gene assigned.
- L Methionine S oxide ⇌ in the extracellular space. L Methionine S oxide exchange, no gene assigned.
- L-methionine-R-sulfoxide ⇌ in the extracellular space. L-methionine-R-sulfoxide exchange, no gene assigned.
- L-Methionine Sulfoxide ⇌ in the extracellular space. L-Methionine S-oxide exchange, no gene assigned.
- Magnesium ⇌ in the extracellular space. Mg exchange, no gene assigned.
- Manganese ⇌ in the extracellular space. Mn2+ exchange, no gene assigned.
- D-Mannitol ⇌ in the extracellular space. D-Mannitol exchange, no gene assigned.
- Methanesulfonate ⇌ in the extracellular space. Methanesulfonate exchange, no gene assigned.
- (2R,4S)-2-methyl-2,3,3,4-tetrahydroxytetrahydrofuran ⇌ in the extracellular space. (2R,4S)-2-methyl-2,3,3,4-tetrahydroxytetrahydrofuran exchange, no gene assigned.
- Ammonium ⇌ in the extracellular space. Ammonia exchange, no gene assigned.
- Nitrate ⇌ in the extracellular space. Nitrate exchange, no gene assigned.
- O2 ⇌ in the extracellular space. O2 exchange, no gene assigned.
- Ornithine ⇌ in the extracellular space. Ornithine exchange, no gene assigned.
- L-Phenylalanine ⇌ in the extracellular space. L-Phenylalanine exchange, no gene assigned.
- Protoheme ⇌ in the extracellular space. Protoheme exchange, no gene assigned.
- Phosphate ⇌ in the extracellular space. Phosphate exchange, no gene assigned.
- (R)-Pantothenate ⇌ in the extracellular space. (R)-Pantothenate exchange, no gene assigned.
- Propanoyl phosphate ⇌ in the extracellular space. Propanoyl phosphate exchange, no gene assigned.
- Phosphonate ⇌ in the extracellular space. EX_ppat_e, no gene assigned.
- L-Proline ⇌ in the extracellular space. L-Proline exchange, no gene assigned.
- L-Prolinylglycine ⇌ in the extracellular space. L-Prolinylglycine exchange, no gene assigned.
- Proline-histidine-glutamine tripeptide ⇌ in the extracellular space. EX_prohisglu_e, no gene assigned.
- Putrescine ⇌ in the extracellular space. Putrescine exchange, no gene assigned.
- Pyoverdine P putida specific ⇌ in the extracellular space. Pyoverdine  P putida specific  exchange, no gene assigned.
- Raffinose ⇌ in the extracellular space. Raffinose exchange, no gene assigned.
- D-Ribose ⇌ in the extracellular space. D-Ribose exchange, no gene assigned.
- Riboflavin C17H20N4O6 ⇌ in the extracellular space. Riboflavin exchange, no gene assigned.
- Sulfur ⇌ in the extracellular space. EX s LPAREN e RPAREN, no gene assigned.
- Salicin ⇌ in the extracellular space. Salicin exchange, no gene assigned.
- D-Sorbitol ⇌ in the extracellular space. D-Sorbitol exchange, no gene assigned.
- Selenate ⇌ in the extracellular space. Selenate exchange, no gene assigned.
- D-Serine ⇌ in the extracellular space. D-Serine exchange, no gene assigned.
- L-Serine ⇌ in the extracellular space. L-Serine exchange, no gene assigned.
- Serine-glutamine-glycine tripeptide ⇌ in the extracellular space. EX_serglugly_e, no gene assigned.
- Selenite ⇌ in the extracellular space. Selenite exchange, no gene assigned.
- Sulfate ⇌ in the extracellular space. Sulfate exchange, no gene assigned.
- Spermidine ⇌ in the extracellular space. Spermidine exchange, no gene assigned.
- Staphyloferrin A ⇌ in the extracellular space. EX_stfrnA_e, no gene assigned.
- Staphyloferrin B ⇌ in the extracellular space. EX_stfrnB_e, no gene assigned.
- Succinate ⇌ in the extracellular space. Succinate exchange, no gene assigned.
- Sucrose ⇌ in the extracellular space. Sucrose exchange, no gene assigned.
- Tagatose ⇌ in the extracellular space. EX_tgt_e, no gene assigned.
- Thiamin ⇌ in the extracellular space. Thiamin exchange, no gene assigned.
- L-Threonine ⇌ in the extracellular space. L-Threonine exchange, no gene assigned.
- Thymine ⇌ in the extracellular space. Thymine exchange, no gene assigned.
- Trimethylamine ⇌ in the extracellular space. EX_tmam_e, no gene assigned.
- Trehalose ⇌ in the extracellular space. Trehalose exchange, no gene assigned.
- L-Tryptophan ⇌ in the extracellular space. L-Tryptophan exchange, no gene assigned.
- L-Tyrosine ⇌ in the extracellular space. L-Tyrosine exchange, no gene assigned.
- Uracil ⇌ in the extracellular space. Uracil exchange, no gene assigned.
- Urea ⇌ in the extracellular space. Urea exchange, no gene assigned.
- L-Valine ⇌ in the extracellular space. L-Valine exchange, no gene assigned.
- Xanthine ⇌ in the extracellular space. Xanthine exchange, no gene assigned.
- D-Xylose ⇌ in the extracellular space. D-Xylose exchange, no gene assigned.
- Zinc ⇌ in the extracellular space. Zinc exchange, no gene assigned.
- 2-(alpha-Hydroxyethyl)thiamine diphosphate + 2-Oxobutanoate → (S)-2-Aceto-2-hydroxybutanoate + H+ + Thiamine diphosphate in the cytosol. 2-aceto-2-hydroxybutanoate synthase, encoded by CLOINNGCF_019125695_06305.
- 2 H+ + Pyruvate + Thiamine diphosphate → 2-(alpha-Hydroxyethyl)thiamine diphosphate + CO2 in the cytosol. Pyruvate acetaldehydetransferase (decarboxylating), encoded by CLOINNGCF_019125695_06305.
- 2-(alpha-Hydroxyethyl)thiamine diphosphate + Pyruvate → (S)-2-Acetolactate + H+ + Thiamine diphosphate in the cytosol. Acetolactate synthase, encoded by CLOINNGCF_019125695_06305.

Genes: CLOINNGCF_019125695_06305, CLOINNGCF_019125695_18805, CLOINNGCF_019125695_17225, CLOINNGCF_019125695_01270, CLOINNGCF_019125695_05600, CLOINNGCF_019125695_11765, CLOINNGCF_019125695_11770